A KEGG organism pathway
Organism: Leptonychotes weddellii (Weddell seal) (Eukaryotes > Animals > Mammals > Carnivora)
Genes are placed on KEGG's reference pathway by orthology. The organism may not use every step.

[Reaction sequence 1]
1. Glycine => 5-Aminolevulinate. Succinyl-CoA + Glycine <=> 5-Aminolevulinate + CoA + CO2 (R00830, EC 2.3.1.37). Catalysed by 5-aminolevulinate synthase: ALAS2 (102733749), ALAS1 (102744399).
2. 5-Aminolevulinate => Porphobilinogen. 2 5-Aminolevulinate <=> Porphobilinogen + 2 H2O (R00036, EC 4.2.1.24). Catalysed by porphobilinogen synthase: ALAD (102736886).
3. Porphobilinogen => Hydroxymethylbilane. 4 Porphobilinogen + H2O <=> Hydroxymethylbilane + 4 Ammonia (R00084, EC 2.5.1.61). Catalysed by hydroxymethylbilane synthase: HMBS (102738110).
4. Hydroxymethylbilane => Uroporphyrinogen III. Hydroxymethylbilane <=> Uroporphyrinogen III + H2O (R03165, EC 4.2.1.75). Catalysed by uroporphyrinogen-III synthase: UROS (102735272).
5. Uroporphyrinogen III => Coproporphyrinogen III. Uroporphyrinogen III <=> Coproporphyrinogen III + 4 CO2 (R03197, EC 4.1.1.37). Catalysed by uroporphyrinogen decarboxylase: UROD (102746534).
6. Coproporphyrinogen III => Protoporphyrinogen IX. Coproporphyrinogen III + Oxygen <=> Protoporphyrinogen IX + 2 CO2 + 2 H2O (R03220, EC 1.3.3.3). Catalysed by coproporphyrinogen III oxidase: CPOX (102744415).
7. Protoporphyrinogen IX => Protoporphyrin. Protoporphyrinogen IX + 3 Oxygen <=> Protoporphyrin + 3 Hydrogen peroxide (R03222, EC 1.3.3.4). Catalysed by protoporphyrinogen/coproporphyrinogen III oxidase: PPOX (102734808).
8. Protoporphyrin => Heme. Protoporphyrin + Fe2+ <=> Heme + 2 H+ (R00310, EC 4.98.1.1). Catalysed by protoporphyrin/coproporphyrin ferrochelatase: FECH (102727417).

[Reaction sequence 2]
1. L-Tryptophan => L-Formylkynurenine. L-Tryptophan + Oxygen <=> L-Formylkynurenine (R00678, EC 1.13.11.11, 1.13.11.52). Catalysed by tryptophan 2,3-dioxygenase: TDO2 (102743862); indoleamine 2,3-dioxygenase: IDO2 (102727570), IDO1 (102741055), IDO2 (102741357).
2. L-Formylkynurenine => L-Kynurenine. L-Formylkynurenine + H2O <=> Formate + L-Kynurenine (R01959, EC 3.5.1.9). Catalysed by arylformamidase: AFMID (102731462).
3. L-Kynurenine => 3-Hydroxy-L-kynurenine. L-Kynurenine + Oxygen + NADPH + H+ <=> 3-Hydroxy-L-kynurenine + NADP+ + H2O (R01960, EC 1.14.13.9). Catalysed by kynurenine 3-monooxygenase: KMO (102748604).
4. 3-Hydroxy-L-kynurenine => 3-Hydroxyanthranilate. 3-Hydroxy-L-kynurenine + H2O <=> 3-Hydroxyanthranilate + L-Alanine (R02668, EC 3.7.1.3). Catalysed by kynureninase: KYNU (102726410).
5. 3-Hydroxyanthranilate => 2-Amino-3-carboxymuconate semialdehyde. 3-Hydroxyanthranilate + Oxygen <=> 2-Amino-3-carboxymuconate semialdehyde (R02665, EC 1.13.11.6). Catalysed by 3-hydroxyanthranilate 3,4-dioxygenase: HAAO (115937109).
6. 2-Amino-3-carboxymuconate semialdehyde => Quinolinate. Quinolinate + H2O <=> 2-Amino-3-carboxymuconate semialdehyde (R04293). Non-enzymatic.
7. Quinolinate => Nicotinate D-ribonucleotide. Nicotinate D-ribonucleotide + Diphosphate + CO2 <=> Quinolinate + 5-Phospho-alpha-D-ribose 1-diphosphate (R03348, EC 2.4.2.19). Catalysed by nicotinate-nucleotide pyrophosphorylase (carboxylating): QPRT (102729241).
8. Nicotinate D-ribonucleotide => Deamino-NAD+. ATP + Nicotinate D-ribonucleotide <=> Diphosphate + Deamino-NAD+ (R03005, EC 2.7.7.1, 2.7.7.18). Catalysed by nicotinamide mononucleotide adenylyltransferase: NMNAT2 (102728995), NMNAT3 (102741074), NMNAT1 (102745081).
9. Deamino-NAD+ => NAD+. ATP + Deamino-NAD+ + L-Glutamine + H2O <=> AMP + Diphosphate + NAD+ + L-Glutamate (R00257, EC 6.3.5.1). Catalysed by NAD+ synthase (glutamine-hydrolysing): NADSYN1 (102740484).

[Reaction sequence 3 (genes listed for only part of it)]
1. 4-Hydroxybenzoate + all-trans-Polyprenyl diphosphate => 4-Hydroxy-3-polyprenylbenzoate. all-trans-Polyprenyl diphosphate + 4-Hydroxybenzoate <=> 4-Hydroxy-3-polyprenylbenzoate + Diphosphate (R05000, EC 2.5.1.39). Catalysed by 4-hydroxybenzoate polyprenyltransferase: COQ2 (102743654).
2. 4-Hydroxy-3-polyprenylbenzoate => 3,4-Dihydroxy-5-polyprenylbenzoate. 4-Hydroxy-3-polyprenylbenzoate + 2 Reduced [2Fe-2S] ferredoxin + Oxygen + 2 H+ <=> 3,4-Dihydroxy-5-polyprenylbenzoate + 2 Oxidized [2Fe-2S] ferredoxin + H2O (R08770, EC 1.14.15.45). Catalysed by 4-hydroxy-3-polyprenylbenzoate 5-hydroxylase / 2-methoxy-6-polyprenylphenol 4-hydroxylase: COQ6 (102733938).
3. 3,4-Dihydroxy-5-polyprenylbenzoate => 3-Methoxy-4-hydroxy-5-polyprenylbenzoate. 3,4-Dihydroxy-5-polyprenylbenzoate + S-Adenosyl-L-methionine <=> 3-Methoxy-4-hydroxy-5-polyprenylbenzoate + S-Adenosyl-L-homocysteine (R08771, EC 2.1.1.114). Catalysed by polyprenyldihydroxybenzoate methyltransferase / 3-demethylubiquinol 3-O-methyltransferase: COQ3 (102747835).
4. 3-Methoxy-4-hydroxy-5-polyprenylbenzoate => 2-Polyprenyl-6-methoxyphenol. 3-Methoxy-4-hydroxy-5-polyprenylbenzoate <=> 2-Polyprenyl-6-methoxyphenol + CO2 (R08772, EC 4.1.1.130). Catalysed by 4-hydroxy-3-methoxy-5-polyprenylbenzoate decarboxylase: COQ4 (102748023).
5. 2-Polyprenyl-6-methoxyphenol => 2-Methoxy-6-all-trans-polyprenyl-1,4-benzoquinol. 2-Polyprenyl-6-methoxyphenol + 2 Reduced [2Fe-2S] ferredoxin + Oxygen + 2 H+ <=> 2-Methoxy-6-all-trans-polyprenyl-1,4-benzoquinol + 2 Oxidized [2Fe-2S] ferredoxin + H2O (R13426, EC 1.14.15.46). Catalysed by 4-hydroxy-3-polyprenylbenzoate 5-hydroxylase / 2-methoxy-6-polyprenylphenol 4-hydroxylase: COQ6.
6. 2-Methoxy-6-all-trans-polyprenyl-1,4-benzoquinol => 5-Methoxy-2-methyl-3-(all-trans-polyprenyl)benzene-1,4-diol. S-Adenosyl-L-methionine + 2-Methoxy-6-all-trans-polyprenyl-1,4-benzoquinol <=> S-Adenosyl-L-homocysteine + 5-Methoxy-2-methyl-3-(all-trans-polyprenyl)benzene-1,4-diol (R09737, EC 2.1.1.201). Catalysed by 2-methoxy-6-polyprenyl-1,4-benzoquinol methylase: COQ5 (102727950).
7. 5-Methoxy-2-methyl-3-(all-trans-polyprenyl)benzene-1,4-diol => 2-Polyprenyl-3-methyl-6-methoxy-1,4-benzoquinone. Reaction R13456. No gene is listed for this step.
8. 2-Polyprenyl-3-methyl-6-methoxy-1,4-benzoquinone => 2-Polyprenyl-3-methyl-5-hydroxy-6-methoxy-1,4-benzoquinone. 2-Polyprenyl-3-methyl-6-methoxy-1,4-benzoquinone + NADH + Oxygen <=> 2-Polyprenyl-3-methyl-5-hydroxy-6-methoxy-1,4-benzoquinone + NAD+ + H2O (R13408, EC 1.14.13.253). Catalysed by 3-demethoxyubiquinone 3-hydroxylase (NADH): COQ7 (102751062).
9. 2-Polyprenyl-3-methyl-5-hydroxy-6-methoxy-1,4-benzoquinone => Ubiquinone. 2-Polyprenyl-3-methyl-5-hydroxy-6-methoxy-1,4-benzoquinone + S-Adenosyl-L-methionine <=> Ubiquinone + S-Adenosyl-L-homocysteine (R08781, EC 2.1.1.64). Catalysed by polyprenyldihydroxybenzoate methyltransferase / 3-demethylubiquinol 3-O-methyltransferase: COQ3.

[Reaction sequence 4]
1. D-Glucose 1-phosphate => UDP-glucose. UTP + D-Glucose 1-phosphate <=> Diphosphate + UDP-glucose (R00289, EC 2.7.7.9). Catalysed by UTP--glucose-1-phosphate uridylyltransferase: UGP2 (102746707).
2. UDP-glucose => UDP-glucuronate. UDP-glucose + H2O + 2 NAD+ <=> UDP-glucuronate + 2 NADH + 2 H+ (R00286, EC 1.1.1.22). Catalysed by UDPglucose 6-dehydrogenase: UGDH (102741660).
3. UDP-glucuronate => beta-D-Glucuronoside. UDP-glucuronate + ROH <=> UDP + beta-D-Glucuronoside (R01383, EC 2.4.1.17). Catalysed by glucuronosyltransferase: UGT2B4 (102726154), UGT2A2 (102726664), 102728008, 102743236, 102743548.
4. beta-D-Glucuronoside => D-Glucuronate. H2O + beta-D-Glucuronoside <=> D-Glucuronate + Alcohol (R01478, EC 3.2.1.31). Catalysed by beta-glucuronidase: GUSB (102743152).
5. D-Glucuronate => L-Gulonate. L-Gulonate + NADP+ <=> D-Glucuronate + NADPH + H+ (R01481, EC 1.1.1.2). Catalysed by alcohol dehydrogenase (NADP+): AKR1A1 (102732533).
6. L-Gulonate => L-Gulono-1,4-lactone. L-Gulono-1,4-lactone + H2O <=> L-Gulonate (R02933, EC 3.1.1.17). Catalysed by gluconolactonase: RGN (102732457).
7. L-Gulono-1,4-lactone => Ascorbate. L-Gulono-1,4-lactone + Oxygen <=> L-xylo-Hexulonolactone + Hydrogen peroxide (R03184, EC 1.1.3.8). Catalysed by L-gulonolactone oxidase: 102746402. Then: Ascorbate <=> L-xylo-Hexulonolactone (R00647). Non-enzymatic. Alternatively: L-Gulono-1,4-lactone + Oxygen <=> Ascorbate + Hydrogen peroxide (R10053, EC 1.1.3.8). Catalysed by L-gulonolactone oxidase: 102746402.

[Reaction sequence 5]
1. IMP => N6-(1,2-Dicarboxyethyl)-AMP. GTP + IMP + L-Aspartate <=> GDP + Orthophosphate + N6-(1,2-Dicarboxyethyl)-AMP (R01135, EC 6.3.4.4). Catalysed by adenylosuccinate synthase: ADSS1 (102727220), ADSS2 (102729177).
2. N6-(1,2-Dicarboxyethyl)-AMP => AMP. N6-(1,2-Dicarboxyethyl)-AMP <=> Fumarate + AMP (R01083, EC 4.3.2.2). Catalysed by adenylosuccinate lyase: ADSL (102751190).
3. AMP => ADP. ATP + AMP <=> 2 ADP (R00127, EC 2.7.4.3). Catalysed by adenylate kinase: AK2 (102727845), AK7 (102730556), AK5 (102734605), AK8 (102738512), AK4 (102750385), AK1 (102750758), 115937697, 115945121; adenylate kinase: 102725764, AK6 (102739898), 102740264, 102748257; adenylate/nucleoside-diphosphate kinase: AK9 (102740450). Alternatively: Nucleoside triphosphate + AMP <=> NDP + ADP (R00333, EC 2.7.4.10). Catalysed by nucleoside-triphosphate--adenylate kinase: 102730729.
4. ADP => ATP. ATP + NDP <=> ADP + Nucleoside triphosphate (R00331, EC 2.7.4.6). Catalysed by nucleoside-diphosphate kinase: NME7 (102730153), NME4 (102733648), NME3 (102734595), 102735193, NME6 (102742077); adenylate/nucleoside-diphosphate kinase: AK9.

[Reaction sequence 6]
1. UMP <=> UDP. ATP + UMP <=> ADP + UDP (R00158, EC 2.7.4.14). Catalysed by UMP-CMP kinase: 102732620, CMPK1 (102750737); UMP-CMP kinase 2, mitochondrial: CMPK2 (102748791).
2. UDP <=> UTP. ATP + UDP <=> ADP + UTP (R00156, EC 2.7.4.6). Catalysed by nucleoside-diphosphate kinase: NME7, NME4, NME3, 102735193, NME6; adenylate/nucleoside-diphosphate kinase: AK9.
3. UTP => CTP. ATP + UTP + Ammonia <=> ADP + Orthophosphate + CTP (R00571, EC 6.3.4.2). Catalysed by CTP synthase: CTPS2 (102732081), CTPS1 (102737259). Alternatively: ATP + UTP + L-Glutamine + H2O <=> ADP + Orthophosphate + CTP + L-Glutamate (R00573, EC 6.3.4.2). Catalysed by CTP synthase: CTPS2, CTPS1.
4. CTP <=> CDP. ATP + CDP <=> ADP + CTP (R00570, EC 2.7.4.6). Catalysed by nucleoside-diphosphate kinase: NME7, NME4, NME3, 102735193, NME6; adenylate/nucleoside-diphosphate kinase: AK9.

[Reaction sequence 7]
1. GTP => (8S)-3',8-Cyclo-7,8-dihydroguanosine 5'-triphosphate. GTP + S-Adenosyl-L-methionine + Reduced acceptor <=> (8S)-3',8-Cyclo-7,8-dihydroguanosine 5'-triphosphate + 5'-Deoxyadenosine + L-Methionine + Acceptor (R09394, EC 4.1.99.22). Catalysed by GTP 3',8-cyclase / cyclic pyranopterin monophosphate synthase: MOCS1 (102737613).
2. (8S)-3',8-Cyclo-7,8-dihydroguanosine 5'-triphosphate => Precursor Z. (8S)-3',8-Cyclo-7,8-dihydroguanosine 5'-triphosphate + H2O <=> Precursor Z + Diphosphate (R11372, EC 4.6.1.17). Catalysed by GTP 3',8-cyclase / cyclic pyranopterin monophosphate synthase: MOCS1.
3. Precursor Z => Molybdopterin. Precursor Z + 2 Thiocarboxy-[sulfur-carrier protein] <=> Molybdopterin + 2 Sulfur-carrier protein (R09395, EC 2.8.1.12). Catalysed by molybdopterin synthase catalytic subunit: MOCS2 (102732060).
4. Molybdopterin => Adenylated molybdopterin. ATP + Molybdopterin <=> Diphosphate + Adenylated molybdopterin (R09726, EC 2.7.7.75). Catalysed by gephyrin: GPHN (102739689).
5. Adenylated molybdopterin => Molybdoenzyme molybdenum cofactor. Adenylated molybdopterin + Molybdate <=> Molybdoenzyme molybdenum cofactor + AMP + H2O (R09735, EC 2.10.1.1). Catalysed by gephyrin: GPHN.

[Reaction sequence 8]
1. Tetrahydrofolate => 5,10-Methylenetetrahydrofolate. 5,10-Methylenetetrahydrofolate + Glycine + H2O <=> Tetrahydrofolate + L-Serine (R00945, EC 2.1.2.1). Catalysed by glycine hydroxymethyltransferase: SHMT2 (102726305), SHMT1 (102733337).
2. 5,10-Methylenetetrahydrofolate <=> 5,10-Methenyltetrahydrofolate. 5,10-Methylenetetrahydrofolate + NAD+ <=> 5,10-Methenyltetrahydrofolate + NADH (R01218, EC 1.5.1.15). Catalysed by methylenetetrahydrofolate dehydrogenase(NAD+) / 5,10-methenyltetrahydrofolate cyclohydrolase: MTHFD2 (102726104), MTHFD2L (102739556).
3. 5,10-Methenyltetrahydrofolate <=> 10-Formyltetrahydrofolate. 5,10-Methenyltetrahydrofolate + H2O <=> 10-Formyltetrahydrofolate + H+ (R01655, EC 3.5.4.9). Catalysed by methylenetetrahydrofolate dehydrogenase(NAD+) / 5,10-methenyltetrahydrofolate cyclohydrolase: MTHFD2, MTHFD2L.
4. 10-Formyltetrahydrofolate => Tetrahydrofolate. Tetrahydrofolate + Formate + ATP <=> ADP + Orthophosphate + 10-Formyltetrahydrofolate (R00943, EC 6.3.4.3). Catalysed by monofunctional C1-tetrahydrofolate synthase, mitochondrial: MTHFD1L (102735769).

[Reaction sequence 9]
1. Octanoyl-[acp] => [Glycine cleavage system H]-N6-octanoyl-L-lysine. Octanoyl-[acp] + Glycine cleavage system H <=> [Glycine cleavage system H]-N6-octanoyl-L-lysine + Acyl-carrier protein (R12428, EC 2.3.1.181). Catalysed by lipoyl(octanoyl) transferase 2: LIPT2 (102733249).
2. [Glycine cleavage system H]-N6-octanoyl-L-lysine => Dihydrolipoylprotein. [Glycine cleavage system H]-N6-octanoyl-L-lysine + [Fe-S] cluster scaffold protein carrying a [4Fe-4S]2+ cluster + 2 S-Adenosyl-L-methionine + 2 Reduced [2Fe-2S] ferredoxin + 8 H+ <=> Dihydrolipoylprotein + [Fe-S] cluster scaffold protein + 2 Hydrogen sulfide + 4 Fe2+ + 2 L-Methionine + 2 5'-Deoxyadenosine + 2 Oxidized [2Fe-2S] ferredoxin (R12424, EC 2.8.1.8). Catalysed by lipoyl synthase: LIAS (102741173).
3. Dihydrolipoylprotein => Enzyme N6-(dihydrolipoyl)lysine. Dihydrolipoylprotein + Lipoyl-carrier protein E2 <=> Glycine cleavage system H + Enzyme N6-(dihydrolipoyl)lysine (R12432, EC 2.3.1.204). Catalysed by lipoyltransferase 1: LIPT1 (102743387).

[Reaction sequence 10]
1. L-Glutamate => gamma-L-Glutamyl-L-cysteine. ATP + L-Glutamate + L-Cysteine <=> ADP + Orthophosphate + gamma-L-Glutamyl-L-cysteine (R00894, EC 6.3.2.2). Catalysed by glutamate---cysteine ligase catalytic subunit: GCLC (102747992); glutamate---cysteine ligase regulatory subunit: GCLM (102728637).
2. gamma-L-Glutamyl-L-cysteine => Glutathione. ATP + gamma-L-Glutamyl-L-cysteine + Glycine <=> ADP + Orthophosphate + Glutathione (R00497, EC 6.3.2.3). Catalysed by glutathione synthase: GSS (102726675).

[Reaction sequence 11 (genes listed for only part of it)]
1. L-Glutamyl-tRNA(Glu) => (S)-4-Amino-5-oxopentanoate. Reaction R04109. No gene is listed for this step.
2. (S)-4-Amino-5-oxopentanoate => 5-Aminolevulinate. Reaction R02272. No gene is listed for this step.
3. 5-Aminolevulinate => Porphobilinogen. Reaction R00036 (ALAD), as in step 2 of reaction sequence 1.
4. Porphobilinogen => Hydroxymethylbilane. Reaction R00084 (HMBS), as in step 3 of reaction sequence 1.
5. Hydroxymethylbilane => Uroporphyrinogen III. Reaction R03165 (UROS), as in step 4 of reaction sequence 1.
6. Uroporphyrinogen III => Coproporphyrinogen III. Reaction R03197 (UROD), as in step 5 of reaction sequence 1.
7. Coproporphyrinogen III => Coproporphyrin III. Coproporphyrinogen III + 3 Oxygen <=> Coproporphyrin III + 3 Hydrogen peroxide (R04178, EC 1.3.3.15). Catalysed by protoporphyrinogen/coproporphyrinogen III oxidase: PPOX.
8. Coproporphyrin III => Fe-coproporphyrin III. Fe-coproporphyrin III + 2 H+ <=> Coproporphyrin III + Fe2+ (R11329, EC 4.99.1.9). Catalysed by protoporphyrin/coproporphyrin ferrochelatase: FECH.
9. Fe-coproporphyrin III => Heme. Reaction R11522. No gene is listed for this step.

[Reaction sequence 12 (genes listed for only part of it)]
1. L-Aspartate => Iminoaspartate. L-Aspartate + NAD+ <=> Iminoaspartate + NADH + H+ (R07410, EC 1.4.1.21). Catalysed by aspartate dehydrogenase: ASPDH (102741542). Alternatively: L-Aspartate + NADP+ <=> Iminoaspartate + NADPH + H+ (R07407, EC 1.4.1.21). Catalysed by aspartate dehydrogenase: ASPDH.
2. Iminoaspartate => Quinolinate. Reaction R04292. No gene is listed for this step.
3. Quinolinate => Nicotinate D-ribonucleotide. Reaction R03348 (QPRT), as in step 7 of reaction sequence 2.
4. Nicotinate D-ribonucleotide => Deamino-NAD+. Reaction R03005 (NMNAT2, NMNAT3, NMNAT1), as in step 8 of reaction sequence 2.
5. Deamino-NAD+ => NAD+. Reaction R00257 (NADSYN1), as in step 9 of reaction sequence 2.

[Reaction sequence 13 (genes listed for only part of it)]
1. L-Glutamine => Carbamoyl phosphate. 2 ATP + L-Glutamine + HCO3- + H2O <=> 2 ADP + Orthophosphate + L-Glutamate + Carbamoyl phosphate (R00575, EC 6.3.5.5). Catalysed by carbamoyl-phosphate synthase / aspartate carbamoyltransferase / dihydroorotase: CAD (102745802).
2. Carbamoyl phosphate => N-Carbamoyl-L-aspartate. Carbamoyl phosphate + L-Aspartate <=> Orthophosphate + N-Carbamoyl-L-aspartate (R01397, EC 2.1.3.2). Catalysed by carbamoyl-phosphate synthase / aspartate carbamoyltransferase / dihydroorotase: CAD.
3. N-Carbamoyl-L-aspartate => (S)-Dihydroorotate. (S)-Dihydroorotate + H2O <=> N-Carbamoyl-L-aspartate (R01993, EC 3.5.2.3). Catalysed by carbamoyl-phosphate synthase / aspartate carbamoyltransferase / dihydroorotase: CAD.
4. (S)-Dihydroorotate => Orotate. (S)-Dihydroorotate + Quinone <=> Orotate + Hydroquinone (R01868, EC 1.3.5.2). Catalysed by dihydroorotate dehydrogenase: DHODH (102743625).
5. Orotate + 5-Phospho-alpha-D-ribose 1-diphosphate => Orotidine 5'-phosphate. Reaction R01870. No gene is listed for this step.
6. Orotidine 5'-phosphate => UMP. Reaction R00965. No gene is listed for this step.

[Reaction sequence 14]
1. Octanoyl-[acp] => [Lipoyl-carrier protein E2]-N6-octanoyl-L-lysine. Octanoyl-[acp] + Lipoyl-carrier protein E2 <=> [Lipoyl-carrier protein E2]-N6-octanoyl-L-lysine + Acyl-carrier protein (R12427, EC 2.3.1.181). Catalysed by lipoyltransferase 1: LIPT1.
2. [Lipoyl-carrier protein E2]-N6-octanoyl-L-lysine => Enzyme N6-(dihydrolipoyl)lysine. [Lipoyl-carrier protein E2]-N6-octanoyl-L-lysine + [Fe-S] cluster scaffold protein carrying a [4Fe-4S]2+ cluster + 2 S-Adenosyl-L-methionine + 2 Reduced [2Fe-2S] ferredoxin + 8 H+ <=> Enzyme N6-(dihydrolipoyl)lysine + [Fe-S] cluster scaffold protein + 2 Hydrogen sulfide + 4 Fe2+ + 2 L-Methionine + 2 5'-Deoxyadenosine + 2 Oxidized [2Fe-2S] ferredoxin (R12423, EC 2.8.1.8). Catalysed by lipoyl synthase: LIAS.
3. From the substrate of step 1: Octanoyl-[acp] => [Glycine cleavage system H]-N6-octanoyl-L-lysine. Reaction R12428 (LIPT2), as in step 1 of reaction sequence 9.
4. [Glycine cleavage system H]-N6-octanoyl-L-lysine => Dihydrolipoylprotein. Reaction R12424 (LIAS), as in step 2 of reaction sequence 9.

[Reaction sequence 15 (genes listed for only part of it)]
1. Pantothenate => D-4'-Phosphopantothenate. ATP + Pantothenate <=> ADP + D-4'-Phosphopantothenate (R03018, EC 2.7.1.33). Catalysed by type II pantothenate kinase: PANK2 (102726526), PANK1 (102734273), PANK3 (102741713).
2. D-4'-Phosphopantothenate => (R)-4'-Phosphopantothenoyl-L-cysteine. ATP + D-4'-Phosphopantothenate + L-Cysteine <=> AMP + Diphosphate + (R)-4'-Phosphopantothenoyl-L-cysteine (R04230, EC 6.3.2.51). Catalysed by phosphopantothenate---cysteine ligase (ATP): PPCS (102734203).
3. (R)-4'-Phosphopantothenoyl-L-cysteine => Pantetheine 4'-phosphate. (R)-4'-Phosphopantothenoyl-L-cysteine <=> Pantetheine 4'-phosphate + CO2 (R03269, EC 4.1.1.36). Catalysed by phosphopantothenoylcysteine decarboxylase: PPCDC (102738142).
4. Pantetheine 4'-phosphate => Dephospho-CoA. Reaction R03035. No gene is listed for this step.
5. Dephospho-CoA => CoA. Reaction R00130. No gene is listed for this step.

[Further reactions]
* L-Glutamate => L-Glutamyl-tRNA(Glu). tRNA(Glu) + L-Glutamate + ATP <=> L-Glutamyl-tRNA(Glu) + Diphosphate + AMP (R05578, EC 6.1.1.17). Catalysed by glutamyl-tRNA synthetase: GGA2 (102735440); bifunctional glutamyl/prolyl-tRNA synthetase: EPRS1 (102748891).
* Malonyl-[acp] methyl ester => 3-Ketoglutaryl-[acp] methyl ester. Malonyl-[acp] methyl ester + Malonyl-[acyl-carrier protein] <=> 3-Ketoglutaryl-[acp] methyl ester + CO2 + Acyl-carrier protein (R10115, EC 2.3.1.179). Catalysed by 3-oxoacyl-[acyl-carrier-protein] synthase II: OXSM (102739590).
* Glutaryl-[acp] methyl ester => 3-Ketopimeloyl-[acp] methyl ester. Glutaryl-[acp] methyl ester + Malonyl-[acyl-carrier protein] <=> 3-Ketopimeloyl-[acp] methyl ester + CO2 + Acyl-carrier protein (R10119, EC 2.3.1.179). Catalysed by 3-oxoacyl-[acyl-carrier-protein] synthase II: OXSM.
* Riboflavin => FMN. ATP + Riboflavin <=> ADP + FMN (R00549, EC 2.7.1.26). Catalysed by riboflavin kinase: RFK (102743879).
* FMN => FAD. ATP + FMN <=> Diphosphate + FAD (R00161, EC 2.7.7.2). Catalysed by FAD synthetase: FLAD1 (102738092).
* 5-Methoxy-2-methyl-3-(all-trans-polyprenyl)benzene-1,4-diol => 3-Demethylubiquinol. 5-Methoxy-2-methyl-3-(all-trans-polyprenyl)benzene-1,4-diol + Reduced acceptor + Oxygen <=> 3-Demethylubiquinol + Acceptor + H2O (R12067, EC 1.14.99.60). Catalysed by 3-demethoxyubiquinol 3-hydroxylase: COQ7.
* Cob(II)yrinate a,c diamide => Adenosyl cobyrinate a,c diamide. 2 ATP + 2 Cob(II)yrinate a,c diamide + [Reduced NADPH---hemoprotein reductase] <=> 2 Triphosphate + 2 Adenosyl cobyrinate a,c diamide + [Oxidized NADPH---hemoprotein reductase] (R12184, EC 2.5.1.17). Catalysed by cob(I)alamin adenosyltransferase: MMAB (102736392).
* D-Fructose 6-phosphate => D-Mannose 6-phosphate. D-Mannose 6-phosphate <=> D-Fructose 6-phosphate (R00772, EC 5.3.1.8). Catalysed by mannose-6-phosphate isomerase: MPI (102736621).
* D-Mannose 6-phosphate <=> D-Mannose 1-phosphate (R01818, EC 5.4.2.8). Catalysed by phosphomannomutase: PMM2 (102733626), PMM1 (102739905).
* D-Mannose 1-phosphate => GDP-mannose. GTP + D-Mannose 1-phosphate <=> Diphosphate + GDP-mannose (R00885, EC 2.7.7.13). Catalysed by mannose-1-phosphate guanylyltransferase: GMPPA (102742561), GMPPB (102748888).
* Dihydropteroate => Dihydrofolate. ATP + Dihydropteroate + L-Glutamate <=> ADP + Orthophosphate + Dihydrofolate (R02237, EC 6.3.2.17). Catalysed by folylpolyglutamate synthase: FPGS (102725836).
* Dihydrofolate <=> Tetrahydrofolate. Tetrahydrofolate + NAD+ <=> Dihydrofolate + NADH + H+ (R00936, EC 1.5.1.3). Catalysed by dihydrofolate reductase: DHFR (102736733).
* Dihydrofolate <=> Tetrahydrofolate. Tetrahydrofolate + NADP+ <=> Dihydrofolate + NADPH + H+ (R00939, EC 1.5.1.3). Catalysed by dihydrofolate reductase: DHFR.
* 2-Oxo-3-hydroxy-4-phosphobutanoate <=> O-Phospho-4-hydroxy-L-threonine. O-Phospho-4-hydroxy-L-threonine + 2-Oxoglutarate <=> 2-Oxo-3-hydroxy-4-phosphobutanoate + L-Glutamate (R05085, EC 2.6.1.52). Catalysed by phosphoserine aminotransferase: 102730037, PSAT1 (102731754).
* Pyridoxine phosphate => Pyridoxal phosphate. Pyridoxine phosphate + Oxygen <=> Hydrogen peroxide + Pyridoxal phosphate (R00278, EC 1.4.3.5). Catalysed by pyridoxamine 5'-phosphate oxidase: PNPO (102729149).
* Thiamin monophosphate => Thiamine. Thiamin monophosphate + H2O <=> Thiamine + Orthophosphate (R02135, EC 3.1.3.1). Catalysed by alkaline phosphatase: ALPI (102738882), ALPL (102746008).
* Thiamine => Thiamin diphosphate. ATP + Thiamine <=> AMP + Thiamin diphosphate (R00619, EC 2.7.6.2). Catalysed by thiamine pyrophosphokinase: TPK1 (102746027).
* L-Valine <=> 3-Methyl-2-oxobutanoic acid. L-Valine + 2-Oxoglutarate <=> 3-Methyl-2-oxobutanoic acid + L-Glutamate (R01214, EC 2.6.1.42). Catalysed by branched-chain amino acid aminotransferase: BCAT2 (102727268), BCAT1 (102729087).
* 3-Aminopropanal => beta-Alanine. 3-Aminopropanal + NAD+ + H2O <=> beta-Alanine + NADH + H+ (R00904, EC 1.2.1.3). Catalysed by aldehyde dehydrogenase (NAD+): ALDH1B1 (102730425), ALDH16A1 (102736324), 102740079, ALDH2 (102745151), ALDH3A2 (102748518).
* 7,8-Dihydroneopterin 3'-triphosphate => 7,8-Dihydroneopterin. 7,8-Dihydroneopterin 3'-triphosphate + 3 H2O <=> 7,8-Dihydroneopterin + 3 Orthophosphate (R04620, EC 3.1.3.1). Catalysed by alkaline phosphatase: ALPI, ALPL.
* Phylloquinol => Vitamin K1 epoxide. Gla protein + Vitamin K1 epoxide + H2O <=> Gla protein precursor + Phylloquinol + CO2 + Oxygen (R05144, EC 4.1.1.90). Catalysed by vitamin K-dependent gamma-carboxylase: GGCX (102747287).
* Vitamin K1 epoxide => Phylloquinone. Phylloquinone + Oxidized dithiothreitol + H2O <=> Vitamin K1 epoxide + Dithiothreitol (R03511, EC 1.17.4.4). Catalysed by vitamin-K-epoxide reductase (warfarin-sensitive): VKORC1 (102726064), VKORC1L1 (102742852).
* Phylloquinone => Phylloquinol. Phylloquinone + NADH + H+ <=> Phylloquinol + NAD+ (R03816, EC 1.6.5.2). Catalysed by NAD(P)H dehydrogenase (quinone): NQO1 (102736742).
* Heme => Heme O. Heme + H2O + trans,trans-Farnesyl diphosphate <=> Heme O + Diphosphate (R07411, EC 2.5.1.141). Catalysed by heme o synthase: 102738261.
* Heme O => Heme A. Heme O + H2O + 2 Acceptor <=> Heme A + 2 Reduced acceptor (R07412, EC 1.17.99.9). Catalysed by heme a synthase: COX15 (102738678).
* GTP => 7,8-Dihydroneopterin 3'-triphosphate. GTP + H2O <=> 7,8-Dihydroneopterin 3'-triphosphate + Formate (R00424, EC 3.5.4.16). Catalysed by GTP cyclohydrolase IA: GCH1 (102736676).
* 7,8-Dihydroneopterin 3'-triphosphate => 6-Pyruvoyltetrahydropterin. 7,8-Dihydroneopterin 3'-triphosphate <=> 6-Pyruvoyltetrahydropterin + Triphosphate (R04286, EC 4.2.3.12). Catalysed by 6-pyruvoyltetrahydropterin/6-carboxytetrahydropterin synthase: PTS (102742877).
* 6-Pyruvoyltetrahydropterin => Tetrahydrobiopterin. Tetrahydrobiopterin + 2 NADP+ <=> 6-Pyruvoyltetrahydropterin + 2 NADPH + 2 H+ (R08208, EC 1.1.1.153). Catalysed by sepiapterin reductase: SPR (102731111).
* Menaquinol => 2,3-Epoxymenaquinone. 2,3-Epoxymenaquinone + Gla protein + H2O <=> Menaquinol + Gla protein precursor + CO2 + Oxygen (R09991, EC 4.1.1.90). Catalysed by vitamin K-dependent gamma-carboxylase: GGCX.
* 2,3-Epoxymenaquinone => Menaquinone. 2,3-Epoxymenaquinone + Dithiothreitol <=> Menaquinone + Oxidized dithiothreitol + H2O (R09992, EC 1.17.4.4). Catalysed by vitamin-K-epoxide reductase (warfarin-sensitive): VKORC1, VKORC1L1.
* Menaquinone => Menaquinol. Menaquinone + H+ + NADH <=> Menaquinol + NAD+ (R02964, EC 1.6.5.2). Catalysed by NAD(P)H dehydrogenase (quinone): NQO1.
* NAD+ => NADP+. ATP + NAD+ <=> ADP + NADP+ (R00104, EC 2.7.1.23). Catalysed by NAD+ kinase: NADK (102733360), NADK2 (102736036).
* Dihydrofolate <=> Folate. Dihydrofolate + NAD+ <=> Folate + NADH + H+ (R02235, EC 1.5.1.3). Catalysed by dihydrofolate reductase: DHFR.
* Folate => Tetrahydrofolate. Tetrahydrofolate + 2 NAD+ <=> Folate + 2 NADH + 2 H+ (R00937, EC 1.5.1.3). Catalysed by dihydrofolate reductase: DHFR.
* Tetrahydrofolate <=> THF-L-glutamate. ATP + Tetrahydrofolate + L-Glutamate <=> ADP + Orthophosphate + THF-L-glutamate (R00942, EC 6.3.2.17). Catalysed by folylpolyglutamate synthase: FPGS.
* Folate => Tetrahydrofolate. Tetrahydrofolate + 2 NADP+ <=> Folate + 2 NADPH + 2 H+ (R00940, EC 1.5.1.3). Catalysed by dihydrofolate reductase: DHFR.
* Dihydrofolate <=> Folate. Dihydrofolate + NADP+ <=> Folate + NADPH + H+ (R02236, EC 1.5.1.3). Catalysed by dihydrofolate reductase: DHFR.
* Enzyme N6-(dihydrolipoyl)lysine <=> Enzyme N6-(lipoyl)lysine. Enzyme N6-(dihydrolipoyl)lysine + NAD+ <=> Enzyme N6-(lipoyl)lysine + NADH + H+ (R07618, EC 1.8.1.4). Catalysed by dihydrolipoyl dehydrogenase: DLD (102742532).
* Pyridoxal <=> Pyridoxal phosphate. Pyridoxal phosphate + H2O <=> Pyridoxal + Orthophosphate (R00173, EC 3.1.3.74). Catalysed by pyridoxal phosphatase: PDXP (115943519); pyridoxal phosphate phosphatase PHOSPHO2: PHOSPHO2 (102732984).
* Pyridoxal <=> Pyridoxal phosphate. ATP + Pyridoxal <=> ADP + Pyridoxal phosphate (R00174, EC 2.7.1.35). Catalysed by pyridoxine kinase: PDXK (102740228).
* L-Methionine => S-Adenosyl-L-methionine. Orthophosphate + Diphosphate + S-Adenosyl-L-methionine <=> ATP + L-Methionine + H2O (R00177, EC 2.5.1.6). Catalysed by S-adenosylmethionine synthetase: MAT2B (102728540), MAT1A (102744836), MAT2A (102746983).
* Nicotinate => Nicotinate D-ribonucleotide. Nicotinate D-ribonucleotide + Diphosphate + ADP + Orthophosphate <=> Nicotinate + 5-Phospho-alpha-D-ribose 1-diphosphate + ATP + H2O + H+ (R01724, EC 6.3.4.21). Catalysed by nicotinate phosphoribosyltransferase: NAPRT (102735218).
* Cob(I)alamin => Cobamide coenzyme. ATP + Cob(I)alamin <=> Triphosphate + Cobamide coenzyme (R01492, EC 2.5.1.17). Catalysed by cob(I)alamin adenosyltransferase: MMAB.
* Pyridoxine <=> Pyridoxine phosphate. ATP + Pyridoxine <=> ADP + Pyridoxine phosphate (R01909, EC 2.7.1.35). Catalysed by pyridoxine kinase: PDXK.
* Pyridoxine <=> Pyridoxine phosphate. Pyridoxine + Orthophosphate <=> Pyridoxine phosphate + H2O (R01911, EC 3.1.3.74). Catalysed by pyridoxal phosphatase: PDXP; pyridoxal phosphate phosphatase PHOSPHO2: PHOSPHO2.
* Retinol <=> Retinal. Retinol + NAD+ <=> Retinal + NADH + H+ (R02124, EC 1.1.1.105). Catalysed by 17beta-estradiol 17-dehydrogenase / all-trans-retinol dehydrogenase (NAD+) / 3alpha(17beta)-hydroxysteroid dehydrogenase (NAD+): HSD17B6 (102743313); all-trans-retinol dehydrogenase (NAD+): SDR16C5 (102748884).
* 3-(4-Hydroxyphenyl)pyruvate => Homogentisate. 3-(4-Hydroxyphenyl)pyruvate + Oxygen <=> Homogentisate + CO2 (R02521, EC 1.13.11.27). Catalysed by 4-hydroxyphenylpyruvate dioxygenase: HPD (102744066).
* L-Cysteine => [Enzyme]-S-sulfanylcysteine. [Enzyme]-cysteine + L-Cysteine <=> [Enzyme]-S-sulfanylcysteine + L-Alanine (R07460, EC 2.8.1.7). Catalysed by cysteine desulfurase: NFS1 (102741864).
* Retinol <=> Retinal. Retinol + NADP+ <=> Retinal + NADPH + H+ (R08379, EC 1.1.1.300). Catalysed by short-chain dehydrogenase/reductase 3: DHRS3 (102731138); retinol dehydrogenase 11: RDH11 (102734252); retinol dehydrogenase 12: RDH12 (102735786); retinol dehydrogenase 13: RDH13 (102747985).
* 7,8-Dihydrobiopterin => Tetrahydrobiopterin. Tetrahydrobiopterin + NADP+ <=> 7,8-Dihydrobiopterin + NADPH + H+ (R11765, EC 1.5.1.3). Catalysed by dihydrofolate reductase: DHFR.
* THF-polyglutamate <=> THF-polyglutamate. ATP + THF-polyglutamate(n) + L-Glutamate <=> ADP + Orthophosphate + THF-polyglutamate(n+1) (R04241, EC 6.3.2.17). Catalysed by folylpolyglutamate synthase: FPGS.
* THF-polyglutamate => Tetrahydrofolate. THF-polyglutamate + (n-1) H2O <=> Tetrahydrofolate + (n-1) L-Glutamate (R04242, EC 3.4.19.9). Catalysed by gamma-glutamyl hydrolase: GGH (102730641).

This pathway is Biosynthesis of cofactors - Leptonychotes weddellii (Weddell seal).
KEGG pathway lww01240
Class: Pathway map

[Modules complete in this genome]
* Ubiquinone biosynthesis, eukaryotes, 4-hydroxybenzoate + polyprenyl-PP => ubiquinone (M00128)
* Ascorbate biosynthesis, animals, glucose-1P => ascorbate (M00129)
* Adenine ribonucleotide biosynthesis, IMP => ADP,ATP (M00049)
* Pyrimidine ribonucleotide biosynthesis, UMP => UDP/UTP,CDP/CTP (M00052)
* C1-unit interconversion, eukaryotes (M00141)
* Glutathione biosynthesis, glutamate => glutathione (M00118)
* Heme biosynthesis, animals and fungi, glycine => heme (M00868)
* Tetrahydrobiopterin biosynthesis, GTP => BH4 (M00842)
* Lipoic acid biosynthesis, eukaryotes, octanoyl-ACP => dihydrolipoyl-H (M00882)
* Lipoic acid biosynthesis, animals and bacteria, octanoyl-ACP => dihydrolipoyl-H => dihydrolipoyl-E2 (M00883)
* Molybdenum cofactor biosynthesis, GTP => molybdenum cofactor (M00880)
* NAD biosynthesis, tryptophan => quinolinate => NAD (M00912)
